One subsystem of Gut microbiome atlas model msp_0414, a genome-scale metabolic model of Duodenibacillus massiliensis (metagenomic species pangenome msp_0414): 13 reactions.
The model file names no subsystems; reactions are grouped by the subsystem or pathway that their identifiers have in BiGG, VMH, KEGG or MetaCyc, so a group may be only a fragment of its pathway.

1. UDPglucose 4-epimerase, EC 5.1.3.2
   UDP-glucose <=> UDP-galactose  (cytosol)

2. UDP-D-galactopyranose furanomutase, EC 5.4.99.9
   UDP-galactose <=> UDP-D-galacto-1,4-furanose  (cytosol)

3. Galactosylglycerol galactohydrolase, EC 3.2.1.22
   H2O + Galactosylglycerol => Glycerol + Galactose  (cytosol)

4. 1-alpha-D-Galactosyl-myo-inositol galactohydrolase, EC 3.2.1.22
   H2O + Galactinol => Galactose + L-Inositol  (cytosol)

5. Epimelibiose galactohydrolase, EC 3.2.1.22
   H2O + Epimelibiose => Galactose + D-Mannose  (cytosol)

6. Melibiitol galactohydrolase, EC 3.2.1.22
   H2O + Melibiitol => Galactose + Sorbitol  (cytosol)

7. ATP:2-dehydro-3-deoxy-galactonokinase, EC 2.7.1.58
   ATP + 2-Dehydro-3-deoxy-D-galactonate => ADP + 2-Dehydro-3-deoxy-D-galactonate 6-phosphate  (cytosol)

8. a-galactosidase (stachyose), EC 3.2.1.22
   H2O + Stachyose => Galactose + Melitose  (cytosol)

9. Raffinose galactohydrolase, EC 3.2.1.22
   H2O + Melitose => Sucrose + Galactose  (cytosol)

10. alpha-D-Glucoside glucohydrolase, EC 3.2.1.20, 3.2.1.26, 3.2.1.48
   H2O + Sucrose => D-Glucose + D-Fructose  (cytosol)

11. rxn03838, EC 3.2.1.22
   H2O + Manninotriose => Galactose + Melibiose  (cytosol)

12. alpha-D-Glucoside glucohydrolase, EC 3.2.1.20, 3.2.1.22
   H2O + Melibiose => D-Glucose + Galactose  (cytosol)

13. Protein-N(pai)-phosphohistidine:sugar N(pai)-phosphotransferase, EC 2.7.1.69
   H+ + LACT + Protein N-pros-phosphohistidine => Lactose-6-phosphate + Protein histidine  (cytosol)

Subsystem: Galactose metabolism